Clostridium beijerinckii NCIMB 8052 (cgj-tang/MAMBO_MCMC_run): Glutamate metabolism
Organism: Clostridium beijerinckii NCIMB 8052
6 reactions and 11 genes.
The model file names no subsystems; reactions are grouped by the subsystem or pathway that their identifiers have in BiGG, VMH, KEGG or MetaCyc, so a group may be only a fragment of its pathway.

1. 4-aminobutyrate transaminase, EC 2.6.1.19
   4-Aminobutanoate + 2-Oxoglutarate <=> L-glutamate(1-) + Succinic semialdehyde  (cytosol)
   Genes: g.689.peg.3414 [g63]

2. glutamine synthetase, EC 6.3.1.2
   ATP + L-glutamate(1-) + Ammonium => ADP + L-glutamine + H+ + phosphate  (cytosol)
   Genes: 290402.34.peg.4126 [g584] or 290402.34.peg.442 [g585]

3. glutaminase, EC 3.5.1.2
   L-glutamine + H2O => L-glutamate(1-) + Ammonium  (cytosol)
   Genes: g.689.peg.93 [g596]

4. Glutamate Decarboxylase, EC 4.1.1.15
   L-glutamate(1-) + H+ => 4-Aminobutanoate + CO2  (cytosol)
   Genes: g.689.peg.3617 [g224]

5. L-Glutamate:NADP+ oxidoreductase (transaminating), EC 1.4.1.13
   2 L-glutamate(1-) + NADP+ <=> 2-Oxoglutarate + L-glutamine + H+ + NADPH  (cytosol)
   Genes: (g.689.peg.3462 [g597] or g.689.peg.1771 [g598] or g.689.peg.479 [g599]) and g.689.peg.3187 [g600]

6. glutamate synthase (NADPH), EC 1.4.1.13
   2-Oxoglutarate + L-glutamine + H+ + NADPH => 2 L-glutamate(1-) + NADP+  (cytosol)
   Genes: 290402.34.peg.4123 [g604] and 290402.34.peg.4124 [g605]

Genes: g.689.peg.3414, 290402.34.peg.4126, 290402.34.peg.442, g.689.peg.3617, g.689.peg.93, g.689.peg.3462, g.689.peg.1771, g.689.peg.479, g.689.peg.3187, 290402.34.peg.4123, 290402.34.peg.4124